# Biosynthesis of amino acids - Arthrobacter sp. 7749
KEGG pathway artq01230
Organism: Arthrobacter sp. 7749 (Prokaryotes > Bacteria > Actinomycetota > Arthrobacter)
Projected from a reference pathway through KEGG orthologs, so not all of it need apply to this organism.
Class: Pathway map

Valine/isoleucine biosynthesis, pyruvate => valine / 2-oxobutanoate => isoleucine (module M00019, complete in this genome):
(1) Pyruvate => (S)-2-Acetolactate. (S)-2-Acetolactate + CO2 <=> 2 Pyruvate (R00226, EC 2.2.1.6). Catalysed by acetolactate synthase I/II/III large subunit: CGQ24_04415, CGQ24_05895, CGQ24_12010, CGQ24_16485; acetolactate synthase I/III small subunit: CGQ24_12005.
(2) (S)-2-Acetolactate <=> 3-Hydroxy-3-methyl-2-oxobutanoic acid (R05071, EC 1.1.1.86). Catalysed by ketol-acid reductoisomerase: CGQ24_12000.
(3) 3-Hydroxy-3-methyl-2-oxobutanoic acid => (R)-2,3-Dihydroxy-3-methylbutanoate. (R)-2,3-Dihydroxy-3-methylbutanoate + NADP+ <=> 3-Hydroxy-3-methyl-2-oxobutanoic acid + NADPH + H+ (R04440, EC 1.1.1.86). Catalysed by ketol-acid reductoisomerase: CGQ24_12000.
* Alternative to steps 2-3: (S)-2-Acetolactate => (R)-2,3-Dihydroxy-3-methylbutanoate. (R)-2,3-Dihydroxy-3-methylbutanoate + NADP+ <=> (S)-2-Acetolactate + NADPH + H+ (R04439, EC 1.1.1.86). Catalysed by ketol-acid reductoisomerase: CGQ24_12000.
(4) (R)-2,3-Dihydroxy-3-methylbutanoate => 3-Methyl-2-oxobutanoic acid. (R)-2,3-Dihydroxy-3-methylbutanoate <=> 3-Methyl-2-oxobutanoic acid + H2O (R04441, EC 4.2.1.9). Catalysed by dihydroxy-acid dehydratase: ilvD (CGQ24_12015), CGQ24_15720.
(5) 3-Methyl-2-oxobutanoic acid <=> L-Valine. L-Valine + 2-Oxoglutarate <=> 3-Methyl-2-oxobutanoic acid + L-Glutamate (R01214, EC 2.6.1.42). Catalysed by branched-chain amino acid aminotransferase: CGQ24_11875.
(6) New starting compound: 2-Oxobutanoate => (S)-2-Aceto-2-hydroxybutanoate. Pyruvate + 2-Oxobutanoate <=> (S)-2-Aceto-2-hydroxybutanoate + CO2 (R08648, EC 2.2.1.6). Catalysed by acetolactate synthase I/II/III large subunit: CGQ24_04415, CGQ24_05895, CGQ24_12010, CGQ24_16485; acetolactate synthase I/III small subunit: CGQ24_12005.
(7) (S)-2-Aceto-2-hydroxybutanoate <=> (R)-3-Hydroxy-3-methyl-2-oxopentanoate (R05069, EC 1.1.1.86). Catalysed by ketol-acid reductoisomerase: CGQ24_12000.
(8) (R)-3-Hydroxy-3-methyl-2-oxopentanoate => (R)-2,3-Dihydroxy-3-methylpentanoate. (R)-2,3-Dihydroxy-3-methylpentanoate + NADP+ <=> (R)-3-Hydroxy-3-methyl-2-oxopentanoate + NADPH + H+ (R05068, EC 1.1.1.86). Catalysed by ketol-acid reductoisomerase: CGQ24_12000.
(9) (R)-2,3-Dihydroxy-3-methylpentanoate => (S)-3-Methyl-2-oxopentanoic acid. (R)-2,3-Dihydroxy-3-methylpentanoate <=> (S)-3-Methyl-2-oxopentanoic acid + H2O (R05070, EC 4.2.1.9). Catalysed by dihydroxy-acid dehydratase: ilvD, CGQ24_15720.
(10) (S)-3-Methyl-2-oxopentanoic acid <=> L-Isoleucine. L-Isoleucine + 2-Oxoglutarate <=> (S)-3-Methyl-2-oxopentanoic acid + L-Glutamate (R02199, EC 2.6.1.42). Catalysed by branched-chain amino acid aminotransferase: CGQ24_11875.

Lysine biosynthesis, succinyl-DAP pathway, aspartate => lysine (module M00016, complete in this genome):
(1) L-Aspartate => 4-Phospho-L-aspartate. ATP + L-Aspartate <=> ADP + 4-Phospho-L-aspartate (R00480, EC 2.7.2.4). Catalysed by aspartate kinase: CGQ24_17780.
(2) 4-Phospho-L-aspartate => L-Aspartate 4-semialdehyde. L-Aspartate 4-semialdehyde + Orthophosphate + NADP+ <=> 4-Phospho-L-aspartate + NADPH + H+ (R02291, EC 1.2.1.11). Catalysed by aspartate-semialdehyde dehydrogenase: asd (CGQ24_06390).
(3) L-Aspartate 4-semialdehyde => (2S,4S)-4-Hydroxy-2,3,4,5-tetrahydrodipicolinate. L-Aspartate 4-semialdehyde + Pyruvate <=> (2S,4S)-4-Hydroxy-2,3,4,5-tetrahydrodipicolinate + H2O (R10147, EC 4.3.3.7). Catalysed by 4-hydroxy-tetrahydrodipicolinate synthase: CGQ24_03140, CGQ24_04380, dapA (CGQ24_13640).
(4) (2S,4S)-4-Hydroxy-2,3,4,5-tetrahydrodipicolinate => 2,3,4,5-Tetrahydrodipicolinate. 2,3,4,5-Tetrahydrodipicolinate + NAD+ + H2O <=> (2S,4S)-4-Hydroxy-2,3,4,5-tetrahydrodipicolinate + NADH + H+ (R04198, EC 1.17.1.8). Catalysed by 4-hydroxy-tetrahydrodipicolinate reductase: CGQ24_13705. Alternatively: 2,3,4,5-Tetrahydrodipicolinate + NADP+ + H2O <=> (2S,4S)-4-Hydroxy-2,3,4,5-tetrahydrodipicolinate + NADPH + H+ (R04199, EC 1.17.1.8). Catalysed by 4-hydroxy-tetrahydrodipicolinate reductase: CGQ24_13705.
(5) 2,3,4,5-Tetrahydrodipicolinate => N-Succinyl-2-L-amino-6-oxoheptanedioate. Succinyl-CoA + 2,3,4,5-Tetrahydrodipicolinate + H2O <=> CoA + N-Succinyl-2-L-amino-6-oxoheptanedioate (R04365, EC 2.3.1.117). Catalysed by 2,3,4,5-tetrahydropyridine-2,6-dicarboxylate N-succinyltransferase: dapD (CGQ24_13045).
(6) N-Succinyl-2-L-amino-6-oxoheptanedioate => N-Succinyl-LL-2,6-diaminoheptanedioate. N-Succinyl-LL-2,6-diaminoheptanedioate + 2-Oxoglutarate <=> N-Succinyl-2-L-amino-6-oxoheptanedioate + L-Glutamate (R04475, EC 2.6.1.17). Catalysed by acetylornithine/N-succinyldiaminopimelate aminotransferase: argD (CGQ24_13335); N-succinyldiaminopimelate aminotransferase: CGQ24_11730.
(7) N-Succinyl-LL-2,6-diaminoheptanedioate => LL-2,6-Diaminoheptanedioate. N-Succinyl-LL-2,6-diaminoheptanedioate + H2O <=> Succinate + LL-2,6-Diaminoheptanedioate (R02734, EC 3.5.1.18). Catalysed by succinyl-diaminopimelate desuccinylase: CGQ24_13040.
(8) LL-2,6-Diaminoheptanedioate <=> meso-2,6-Diaminoheptanedioate (R02735, EC 5.1.1.7). Catalysed by diaminopimelate epimerase: CGQ24_13540.
(9) meso-2,6-Diaminoheptanedioate => L-Lysine. meso-2,6-Diaminoheptanedioate <=> L-Lysine + CO2 (R00451, EC 4.1.1.20). Catalysed by diaminopimelate decarboxylase: lysA (CGQ24_12575), CGQ24_14745.

Histidine biosynthesis, PRPP => histidine (module M00026, complete in this genome):
(1) 5-Phospho-alpha-D-ribose 1-diphosphate => 1-(5-Phospho-D-ribosyl)-ATP. 1-(5-Phospho-D-ribosyl)-ATP + Diphosphate <=> ATP + 5-Phospho-alpha-D-ribose 1-diphosphate (R01071, EC 2.4.2.17). Catalysed by ATP phosphoribosyltransferase: CGQ24_08595.
(2) 1-(5-Phospho-D-ribosyl)-ATP => Phosphoribosyl-AMP. 1-(5-Phospho-D-ribosyl)-ATP + H2O <=> Phosphoribosyl-AMP + Diphosphate (R04035, EC 3.6.1.31). Catalysed by phosphoribosyl-ATP pyrophosphohydrolase: CGQ24_08590.
(3) Phosphoribosyl-AMP => 5-(5-Phospho-D-ribosylaminoformimino)-1-(5-phosphoribosyl)-imidazole-4-carboxamide. Phosphoribosyl-AMP + H2O <=> 5-(5-Phospho-D-ribosylaminoformimino)-1-(5-phosphoribosyl)-imidazole-4-carboxamide (R04037, EC 3.5.4.19). Catalysed by phosphoribosyl-AMP cyclohydrolase: CGQ24_08635.
(4) 5-(5-Phospho-D-ribosylaminoformimino)-1-(5-phosphoribosyl)-imidazole-4-carboxamide <=> N-(5'-Phospho-D-1'-ribulosylformimino)-5-amino-1-(5''-phospho-D-ribosyl)-4-imidazolecarboxamide (R04640, EC 5.3.1.16). Catalysed by phosphoribosyl isomerase A: CGQ24_13495.
(5) N-(5'-Phospho-D-1'-ribulosylformimino)-5-amino-1-(5''-phospho-D-ribosyl)-4-imidazolecarboxamide => D-erythro-1-(Imidazol-4-yl)glycerol 3-phosphate. N-(5'-Phospho-D-1'-ribulosylformimino)-5-amino-1-(5''-phospho-D-ribosyl)-4-imidazolecarboxamide + L-Glutamine <=> D-erythro-1-(Imidazol-4-yl)glycerol 3-phosphate + 1-(5'-Phosphoribosyl)-5-amino-4-imidazolecarboxamide + L-Glutamate (R04558, EC 4.3.2.10). Catalysed by imidazole glycerol-phosphate synthase subunit HisF: CGQ24_08600; imidazole glycerol-phosphate synthase subunit HisH: hisH (CGQ24_13500).
(6) D-erythro-1-(Imidazol-4-yl)glycerol 3-phosphate => 3-(Imidazol-4-yl)-2-oxopropyl phosphate. D-erythro-1-(Imidazol-4-yl)glycerol 3-phosphate <=> 3-(Imidazol-4-yl)-2-oxopropyl phosphate + H2O (R03457, EC 4.2.1.19). Catalysed by imidazoleglycerol-phosphate dehydratase: CGQ24_13505.
(7) 3-(Imidazol-4-yl)-2-oxopropyl phosphate => L-Histidinol phosphate. L-Histidinol phosphate + 2-Oxoglutarate <=> 3-(Imidazol-4-yl)-2-oxopropyl phosphate + L-Glutamate (R03243, EC 2.6.1.9). Catalysed by histidinol-phosphate aminotransferase: CGQ24_03295, CGQ24_13510, hisC (CGQ24_18450).
(8) L-Histidinol phosphate => L-Histidinol. L-Histidinol phosphate + H2O <=> L-Histidinol + Orthophosphate (R03013, EC 3.1.3.15). Catalysed by histidinol-phosphatase: hisN (CGQ24_12720).
(9) L-Histidinol => L-Histidinal. L-Histidinol + NAD+ <=> L-Histidinal + NADH + H+ (R03012, EC 1.1.1.23). Catalysed by histidinol dehydrogenase: hisD (CGQ24_07865).
(10) L-Histidinal => L-Histidine. L-Histidinal + H2O + NAD+ <=> L-Histidine + NADH + H+ (R01163, EC 1.1.1.23). Catalysed by histidinol dehydrogenase: hisD.

Shikimate pathway, phosphoenolpyruvate + erythrose-4P => chorismate (module M00022, complete in this genome):
(1) Phosphoenolpyruvate + D-Erythrose 4-phosphate => 2-Dehydro-3-deoxy-D-arabino-heptonate 7-phosphate. Phosphoenolpyruvate + D-Erythrose 4-phosphate + H2O <=> 2-Dehydro-3-deoxy-D-arabino-heptonate 7-phosphate + Orthophosphate (R01826, EC 2.5.1.54). Catalysed by 3-deoxy-7-phosphoheptulonate synthase: CGQ24_05690, CGQ24_07295.
(2) 2-Dehydro-3-deoxy-D-arabino-heptonate 7-phosphate => 3-Dehydroquinate. 2-Dehydro-3-deoxy-D-arabino-heptonate 7-phosphate <=> 3-Dehydroquinate + Orthophosphate (R03083, EC 4.2.3.4). Catalysed by 3-dehydroquinate synthase: CGQ24_09730.
(3) 3-Dehydroquinate => 3-Dehydroshikimate. 3-Dehydroquinate <=> 3-Dehydroshikimate + H2O (R03084, EC 4.2.1.10). Catalysed by 3-dehydroquinate dehydratase II: aroQ (CGQ24_05550).
(4) 3-Dehydroshikimate => Shikimate. Shikimate + NADP+ <=> 3-Dehydroshikimate + NADPH + H+ (R02413, EC 1.1.1.25). Catalysed by shikimate dehydrogenase: CGQ24_17575.
(5) Shikimate => Shikimate 3-phosphate. ATP + Shikimate <=> ADP + Shikimate 3-phosphate (R02412, EC 2.7.1.71). Catalysed by shikimate kinase: CGQ24_09725.
(6) Shikimate 3-phosphate => 5-O-(1-Carboxyvinyl)-3-phosphoshikimate. Phosphoenolpyruvate + Shikimate 3-phosphate <=> Orthophosphate + 5-O-(1-Carboxyvinyl)-3-phosphoshikimate (R03460, EC 2.5.1.19). Catalysed by 3-phosphoshikimate 1-carboxyvinyltransferase: aroA (CGQ24_12710).
(7) 5-O-(1-Carboxyvinyl)-3-phosphoshikimate => Chorismate. 5-O-(1-Carboxyvinyl)-3-phosphoshikimate <=> Chorismate + Orthophosphate (R01714, EC 4.2.3.5). Catalysed by chorismate synthase: CGQ24_09720.

Ornithine biosynthesis, glutamate => ornithine (module M00028, complete in this genome):
(1) L-Glutamate => N-Acetyl-L-glutamate. Acetyl-CoA + L-Glutamate <=> CoA + N-Acetyl-L-glutamate (R00259, EC 2.3.1.1). Catalysed by amino-acid N-acetyltransferase: CGQ24_18560; glutamate N-acetyltransferase / amino-acid N-acetyltransferase: CGQ24_13345; N-acetylglutamate synthase: CGQ24_08605.
(2) N-Acetyl-L-glutamate => N-Acetyl-L-glutamate 5-phosphate. ATP + N-Acetyl-L-glutamate <=> ADP + N-Acetyl-L-glutamate 5-phosphate (R02649, EC 2.7.2.8). Catalysed by acetylglutamate kinase: argB (CGQ24_13340).
(3) N-Acetyl-L-glutamate 5-phosphate => N-Acetyl-L-glutamate 5-semialdehyde. N-Acetyl-L-glutamate 5-semialdehyde + Orthophosphate + NADP+ <=> N-Acetyl-L-glutamate 5-phosphate + NADPH + H+ (R03443, EC 1.2.1.38). Catalysed by N-acetyl-gamma-glutamyl-phosphate reductase: CGQ24_13350.
(4) N-Acetyl-L-glutamate 5-semialdehyde => N-Acetylornithine. N-Acetylornithine + 2-Oxoglutarate <=> N-Acetyl-L-glutamate 5-semialdehyde + L-Glutamate (R02283, EC 2.6.1.11). Catalysed by acetylornithine/N-succinyldiaminopimelate aminotransferase: argD.
(5) N-Acetylornithine => L-Ornithine. N-Acetylornithine + H2O <=> Acetate + L-Ornithine (R00669, EC 3.5.1.16). Catalysed by acetylornithine deacetylase: argE (CGQ24_11240). Alternatively: N-Acetylornithine + L-Glutamate <=> L-Ornithine + N-Acetyl-L-glutamate (R02282, EC 2.3.1.35). Catalysed by glutamate N-acetyltransferase / amino-acid N-acetyltransferase: CGQ24_13345.

Glycolysis, core module involving three-carbon compounds (module M00002, complete in this genome):
(1) Glycerone phosphate <=> D-Glyceraldehyde 3-phosphate. D-Glyceraldehyde 3-phosphate <=> Glycerone phosphate (R01015, EC 5.3.1.1). Catalysed by triosephosphate isomerase (TIM): CGQ24_06935.
(2) D-Glyceraldehyde 3-phosphate <=> 3-Phospho-D-glyceroyl phosphate. D-Glyceraldehyde 3-phosphate + Orthophosphate + NAD+ <=> 3-Phospho-D-glyceroyl phosphate + NADH + H+ (R01061, EC 1.2.1.12). Catalysed by glyceraldehyde 3-phosphate dehydrogenase (phosphorylating): gap (CGQ24_06925), gap (CGQ24_11130).
(3) 3-Phospho-D-glyceroyl phosphate <=> 3-Phospho-D-glycerate. ATP + 3-Phospho-D-glycerate <=> ADP + 3-Phospho-D-glyceroyl phosphate (R01512, EC 2.7.2.3). Catalysed by phosphoglycerate kinase: pgk (CGQ24_06930).
(4) 3-Phospho-D-glycerate <=> 2-Phospho-D-glycerate. 2-Phospho-D-glycerate <=> 3-Phospho-D-glycerate (R01518, EC 5.4.2.11). Catalysed by 2,3-bisphosphoglycerate-dependent phosphoglycerate mutase: CGQ24_16945.
(5) 2-Phospho-D-glycerate <=> Phosphoenolpyruvate. 2-Phospho-D-glycerate <=> Phosphoenolpyruvate + H2O (R00658, EC 4.2.1.11). Catalysed by enolase 1/2/3: CGQ24_15440.
(6) Phosphoenolpyruvate => Pyruvate. ATP + Pyruvate <=> ADP + Phosphoenolpyruvate (R00200, EC 2.7.1.40). Catalysed by pyruvate kinase: pyk (CGQ24_08685).

Threonine biosynthesis, aspartate => homoserine => threonine (module M00018, complete in this genome):
(1) L-Aspartate => 4-Phospho-L-aspartate. Reaction R00480 (CGQ24_17780), as in step 1 of module M00016.
(2) 4-Phospho-L-aspartate => L-Aspartate 4-semialdehyde. Reaction R02291 (asd), as in step 2 of module M00016.
(3) L-Aspartate 4-semialdehyde => L-Homoserine. L-Homoserine + NAD+ <=> L-Aspartate 4-semialdehyde + NADH + H+ (R01773, EC 1.1.1.3). Catalysed by homoserine dehydrogenase: CGQ24_12570. Alternatively: L-Homoserine + NADP+ <=> L-Aspartate 4-semialdehyde + NADPH + H+ (R01775, EC 1.1.1.3). Catalysed by homoserine dehydrogenase: CGQ24_12570.
(4) L-Homoserine => O-Phospho-L-homoserine. ATP + L-Homoserine <=> ADP + O-Phospho-L-homoserine (R01771, EC 2.7.1.39). Catalysed by homoserine kinase: CGQ24_12560.
(5) O-Phospho-L-homoserine => L-Threonine. O-Phospho-L-homoserine + H2O <=> L-Threonine + Orthophosphate (R01466, EC 4.2.3.1). Catalysed by threonine synthase: CGQ24_12565.

Pentose phosphate pathway, non-oxidative phase, fructose-6P => ribose-5P (module M00007, complete in this genome):
(1) D-Fructose 6-phosphate + D-Glyceraldehyde 3-phosphate <=> D-Erythrose 4-phosphate + D-Xylulose 5-phosphate (R01067, EC 2.2.1.1). Catalysed by transketolase: CGQ24_06970.
(2) D-Erythrose 4-phosphate + D-Fructose 6-phosphate <=> Sedoheptulose 7-phosphate + D-Glyceraldehyde 3-phosphate. Sedoheptulose 7-phosphate + D-Glyceraldehyde 3-phosphate <=> D-Erythrose 4-phosphate + D-Fructose 6-phosphate (R08575, EC 2.2.1.2). Catalysed by transaldolase: tal (CGQ24_06965).
(3) Sedoheptulose 7-phosphate + D-Glyceraldehyde 3-phosphate <=> D-Ribose 5-phosphate + D-Xylulose 5-phosphate (R01641, EC 2.2.1.1). Catalysed by transketolase: CGQ24_06970.
(4) D-Xylulose 5-phosphate <=> D-Ribulose 5-phosphate. D-Ribulose 5-phosphate <=> D-Xylulose 5-phosphate (R01529, EC 5.1.3.1). Catalysed by ribulose-phosphate 3-epimerase: rpe (CGQ24_08545).
(5) D-Ribulose 5-phosphate <=> D-Ribose 5-phosphate. D-Ribose 5-phosphate <=> D-Ribulose 5-phosphate (R01056, EC 5.3.1.6). Catalysed by ribose 5-phosphate isomerase B: CGQ24_08985.

Serine biosynthesis, glycerate-3P => serine (module M00020, complete in this genome):
(1) 3-Phospho-D-glycerate <=> 3-Phosphonooxypyruvate. 3-Phospho-D-glycerate + NAD+ <=> 3-Phosphonooxypyruvate + NADH + H+ (R01513, EC 1.1.1.95). Catalysed by D-3-phosphoglycerate dehydrogenase / 2-oxoglutarate reductase: CGQ24_11960.
(2) 3-Phosphonooxypyruvate <=> O-Phospho-L-serine. O-Phospho-L-serine + 2-Oxoglutarate <=> 3-Phosphonooxypyruvate + L-Glutamate (R04173, EC 2.6.1.52). Catalysed by phosphoserine aminotransferase: CGQ24_16650.
(3) O-Phospho-L-serine => L-Serine. O-Phospho-L-serine + H2O <=> L-Serine + Orthophosphate (R00582, EC 3.1.3.3). Catalysed by phosphoserine phosphatase: serB (CGQ24_11015).

Citrate cycle, first carbon oxidation, oxaloacetate => 2-oxoglutarate (module M00010, complete in this genome):
(1) Oxaloacetate + Acetyl-CoA => Citrate. Citrate + CoA <=> Acetyl-CoA + H2O + Oxaloacetate (R00351, EC 2.3.3.1, 2.3.3.5). Catalysed by citrate synthase: CGQ24_13060; 2-methylcitrate synthase: CGQ24_07150.
(2) Citrate => Isocitrate. Citrate <=> cis-Aconitate + H2O (R01325, EC 4.2.1.3). Catalysed by aconitate hydratase A / 2-methylisocitrate dehydratase: acnA (CGQ24_08100). Then: Isocitrate <=> cis-Aconitate + H2O (R01900, EC 4.2.1.3). Catalysed by aconitate hydratase A / 2-methylisocitrate dehydratase: acnA. Alternatively: Citrate <=> Isocitrate (R01324, EC 4.2.1.3). Catalysed by aconitate hydratase A / 2-methylisocitrate dehydratase: acnA.
(3) Isocitrate => 2-Oxoglutarate. Isocitrate + NADP+ <=> Oxalosuccinate + NADPH + H+ (R01899, EC 1.1.1.42). Catalysed by isocitrate dehydrogenase: CGQ24_15730. Then: Oxalosuccinate <=> 2-Oxoglutarate + CO2 (R00268, EC 1.1.1.42). Catalysed by isocitrate dehydrogenase: CGQ24_15730. Alternatively: Isocitrate + NADP+ <=> 2-Oxoglutarate + CO2 + NADPH + H+ (R00267, EC 1.1.1.42). Catalysed by isocitrate dehydrogenase: CGQ24_15730.

Proline biosynthesis, glutamate => proline (module M00015, complete in this genome):
(1) L-Glutamate => L-Glutamyl 5-phosphate. ATP + L-Glutamate <=> ADP + L-Glutamyl 5-phosphate (R00239, EC 2.7.2.11). Catalysed by glutamate 5-kinase: CGQ24_09170.
(2) L-Glutamyl 5-phosphate => L-Glutamate 5-semialdehyde. L-Glutamate 5-semialdehyde + Orthophosphate + NADP+ <=> L-Glutamyl 5-phosphate + NADPH + H+ (R03313, EC 1.2.1.41). Catalysed by glutamate-5-semialdehyde dehydrogenase: CGQ24_09175.
(3) L-Glutamate 5-semialdehyde => (S)-1-Pyrroline-5-carboxylate. L-Glutamate 5-semialdehyde <=> (S)-1-Pyrroline-5-carboxylate + H2O (R03314). Non-enzymatic.
(4) (S)-1-Pyrroline-5-carboxylate => L-Proline. L-Proline + NADP+ <=> (S)-1-Pyrroline-5-carboxylate + NADPH + H+ (R01251, EC 1.5.1.2). Catalysed by pyrroline-5-carboxylate reductase: CGQ24_05660.

Arginine biosynthesis, ornithine => arginine (module M00844, complete in this genome):
(1) Carbamoyl phosphate + L-Ornithine => L-Citrulline. Carbamoyl phosphate + L-Ornithine <=> Orthophosphate + L-Citrulline (R01398, EC 2.1.3.3). Catalysed by ornithine carbamoyltransferase: argF (CGQ24_13330).
(2) L-Citrulline + L-Aspartate => N-(L-Arginino)succinate. ATP + L-Citrulline + L-Aspartate <=> AMP + Diphosphate + N-(L-Arginino)succinate (R01954, EC 6.3.4.5). Catalysed by argininosuccinate synthase: CGQ24_08370.
(3) N-(L-Arginino)succinate => L-Arginine + Fumarate. N-(L-Arginino)succinate <=> Fumarate + L-Arginine (R01086, EC 4.3.2.1). Catalysed by argininosuccinate lyase: argH (CGQ24_13290).

Cysteine biosynthesis, serine => cysteine (module M00021, complete in this genome):
(1) L-Serine => O-Acetyl-L-serine. L-Serine + Acetyl-CoA <=> O-Acetyl-L-serine + CoA (R00586, EC 2.3.1.30). Catalysed by serine O-acetyltransferase: cysE (CGQ24_11180).
(2) O-Acetyl-L-serine + Hydrogen sulfide => L-Cysteine. O-Acetyl-L-serine + Hydrogen sulfide <=> L-Cysteine + Acetate (R00897, EC 2.5.1.47). Catalysed by cysteine synthase: cysK (CGQ24_11175).

Methionine biosynthesis, aspartate => homoserine => methionine (module M00017, partly present):
(1) L-Aspartate => 4-Phospho-L-aspartate. Reaction R00480 (CGQ24_17780), as in step 1 of module M00016.
(2) 4-Phospho-L-aspartate => L-Aspartate 4-semialdehyde. Reaction R02291 (asd), as in step 2 of module M00016.
(3) L-Aspartate 4-semialdehyde => L-Homoserine. Reaction R01773 (CGQ24_12570), as in step 3 of module M00018. Alternatively: Reaction R01775 (CGQ24_12570), as in step 3 of module M00018.
(4) L-Homoserine => O-Succinyl-L-homoserine. Succinyl-CoA + L-Homoserine <=> CoA + O-Succinyl-L-homoserine (R01777, EC 2.3.1.46). Catalysed by homoserine O-acetyltransferase/O-succinyltransferase: CGQ24_14545.
(5) O-Succinyl-L-homoserine => L-Cystathionine. O-Succinyl-L-homoserine + L-Cysteine <=> L-Cystathionine + Succinate (R03260, EC 2.5.1.48). Catalysed by cystathionine gamma-synthase: CGQ24_06300, CGQ24_15695, CGQ24_16970.
(6) From the product of step 3: L-Homoserine => O-Phospho-L-homoserine. Reaction R01771 (CGQ24_12560), as in step 4 of module M00018.
(7) O-Phospho-L-homoserine => L-Cystathionine. Reaction R13363. No gene is listed for this step.
(8) L-Cystathionine => L-Homocysteine. Reaction R01286. No gene is listed for this step.
(9) L-Homocysteine => L-Methionine. 5-Methyltetrahydropteroyltri-L-glutamate + L-Homocysteine <=> Tetrahydropteroyltri-L-glutamate + L-Methionine (R04405, EC 2.1.1.14). Catalysed by 5-methyltetrahydropteroyltriglutamate--homocysteine methyltransferase: CGQ24_15705.

Tryptophan biosynthesis, chorismate => tryptophan (module M00023, partly present):
(1) Chorismate => Anthranilate. Chorismate + Ammonia <=> Anthranilate + Pyruvate + H2O (R00985, EC 4.1.3.27). Catalysed by anthranilate synthase component I: CGQ24_08640. Alternatively: Chorismate + L-Glutamine <=> Anthranilate + Pyruvate + L-Glutamate (R00986, EC 4.1.3.27). Catalysed by anthranilate synthase component I: CGQ24_08640.
(2) Anthranilate => N-(5-Phospho-D-ribosyl)anthranilate. N-(5-Phospho-D-ribosyl)anthranilate + Diphosphate <=> Anthranilate + 5-Phospho-alpha-D-ribose 1-diphosphate (R01073, EC 2.4.2.18). Catalysed by anthranilate phosphoribosyltransferase: trpD (CGQ24_10305).
(3) N-(5-Phospho-D-ribosyl)anthranilate <=> 1-(2-Carboxyphenylamino)-1-deoxy-D-ribulose 5-phosphate (R03509, EC 5.3.1.24). Catalysed by phosphoribosylanthranilate isomerase: CGQ24_03325; phosphoribosyl isomerase A: CGQ24_13495.
(4) 1-(2-Carboxyphenylamino)-1-deoxy-D-ribulose 5-phosphate => Indoleglycerol phosphate. 1-(2-Carboxyphenylamino)-1-deoxy-D-ribulose 5-phosphate <=> Indoleglycerol phosphate + CO2 + H2O (R03508, EC 4.1.1.48). Catalysed by indole-3-glycerol phosphate synthase: CGQ24_08655.
(5) Indoleglycerol phosphate => L-Tryptophan. L-Serine + Indoleglycerol phosphate <=> L-Tryptophan + D-Glyceraldehyde 3-phosphate + H2O (R02722, EC 4.2.1.20). Catalysed by tryptophan synthase alpha chain: CGQ24_08665; tryptophan synthase beta chain: trpB (CGQ24_08660).

Phenylalanine biosynthesis, chorismate => phenylpyruvate => phenylalanine (module M00024, partly present):
(1) Chorismate <=> Prephenate (R01715, EC 5.4.99.5). Catalysed by chorismate mutase: CGQ24_07655.
(2) Prephenate => Phenylpyruvate. Prephenate <=> Phenylpyruvate + H2O + CO2 (R01373, EC 4.2.1.51, 4.2.1.91). Catalysed by cyclohexadienyl dehydratase: CGQ24_09865; prephenate dehydratase: CGQ24_00130.
(3) Phenylpyruvate => L-Phenylalanine. L-Phenylalanine + 2-Oxoglutarate <=> Phenylpyruvate + L-Glutamate (R00694, EC 2.6.1.1, 2.6.1.9). Catalysed by aspartate aminotransferase: CGQ24_06500; histidinol-phosphate aminotransferase: CGQ24_03295, CGQ24_13510, hisC.

Tyrosine biosynthesis, chorismate => HPP => tyrosine (module M00025, partly present):
(1) Chorismate => Prephenate. Reaction R01715 (CGQ24_07655), as in step 1 of module M00024.
(2) Prephenate => 3-(4-Hydroxyphenyl)pyruvate. Prephenate + NAD+ <=> 3-(4-Hydroxyphenyl)pyruvate + CO2 + NADH + H+ (R01728, EC 1.3.1.12). Catalysed by prephenate dehydrogenase: CGQ24_07210.
(3) 3-(4-Hydroxyphenyl)pyruvate => L-Tyrosine. L-Tyrosine + 2-Oxoglutarate <=> 3-(4-Hydroxyphenyl)pyruvate + L-Glutamate (R00734, EC 2.6.1.1, 2.6.1.9). Catalysed by aspartate aminotransferase: CGQ24_06500; histidinol-phosphate aminotransferase: CGQ24_03295, CGQ24_13510, hisC.

Isoleucine biosynthesis, pyruvate => 2-oxobutanoate (module M00535, partly present):
(1) Pyruvate => (R)-2-Methylmalate. Reaction R07399. No gene is listed for this step.
(2) (R)-2-Methylmalate => 2-Methylmaleate. (R)-2-Methylmalate <=> 2-Methylmaleate + H2O (R03896, EC 4.2.1.35). Catalysed by 3-isopropylmalate/(R)-2-methylmalate dehydratase large subunit: leuC (CGQ24_11790); 3-isopropylmalate/(R)-2-methylmalate dehydratase small subunit: leuD (CGQ24_11785).
(3) 2-Methylmaleate => D-erythro-3-Methylmalate. 2-Methylmaleate + H2O <=> D-erythro-3-Methylmalate (R03898, EC 4.2.1.35). Catalysed by 3-isopropylmalate/(R)-2-methylmalate dehydratase large subunit: leuC; 3-isopropylmalate/(R)-2-methylmalate dehydratase small subunit: leuD.
(4) D-erythro-3-Methylmalate => 2-Oxobutanoate. 2-Oxobutanoate + CO2 + NADH + H+ <=> D-erythro-3-Methylmalate + NAD+ (R00994, EC 1.1.1.85). Catalysed by 3-isopropylmalate dehydrogenase: CGQ24_11880.

Cysteine biosynthesis, methionine => cysteine (module M00609, partly present):
(1) L-Methionine => S-Adenosyl-L-methionine. Orthophosphate + Diphosphate + S-Adenosyl-L-methionine <=> ATP + L-Methionine + H2O (R00177, EC 2.5.1.6). Catalysed by S-adenosylmethionine synthetase: CGQ24_09815.
(2) S-Adenosyl-L-methionine => S-Adenosyl-L-homocysteine. Reaction R10404. No gene is listed for this step.
(3) S-Adenosyl-L-homocysteine => S-Ribosyl-L-homocysteine. S-Adenosyl-L-homocysteine + H2O <=> S-Ribosyl-L-homocysteine + Adenine (R00194, EC 3.2.2.9). Catalysed by adenosylhomocysteine nucleosidase: mtnN (CGQ24_10985).
(4) S-Ribosyl-L-homocysteine => L-Homocysteine. S-Ribosyl-L-homocysteine <=> (S)-4,5-Dihydroxypentane-2,3-dione + L-Homocysteine (R01291, EC 4.4.1.21). Catalysed by S-ribosylhomocysteine lyase: CGQ24_10980.
(5) L-Homocysteine => L-Cystathionine. Reaction R10305. No gene is listed for this step.
(6) L-Cystathionine => L-Cysteine. Reaction R01001. No gene is listed for this step.

Formaldehyde assimilation, ribulose monophosphate pathway (module M00345, partly present):
(1) D-Ribulose 5-phosphate + Formaldehyde <=> D-arabino-Hex-3-ulose 6-phosphate. Reaction R05338. No gene is listed for this step.
(2) D-arabino-Hex-3-ulose 6-phosphate <=> D-Fructose 6-phosphate. Reaction R05339. No gene is listed for this step.
(3) D-Fructose 6-phosphate <=> D-Fructose 1,6-bisphosphate. ATP + D-Fructose 6-phosphate <=> ADP + D-Fructose 1,6-bisphosphate (R00756, EC 2.7.1.11). Catalysed by ATP-dependent phosphofructokinase / diphosphate-dependent phosphofructokinase: CGQ24_06470.
(4) D-Fructose 1,6-bisphosphate <=> D-Glyceraldehyde 3-phosphate. D-Fructose 1,6-bisphosphate <=> Glycerone phosphate + D-Glyceraldehyde 3-phosphate (R01068, EC 4.1.2.13). Catalysed by fructose-bisphosphate aldolase, class II: CGQ24_14595, CGQ24_18055.

Further reactions:
* N-Acetyl-L-citrulline => L-Citrulline. N-Acetyl-L-citrulline + H2O <=> Acetate + L-Citrulline (R09107, EC 3.5.1.16). Catalysed by acetylornithine deacetylase: argE.
* L-Threonine => 2-Oxobutanoate. L-Threonine <=> 2-Oxobutanoate + Ammonia (R00996, EC 4.3.1.19). Catalysed by threonine dehydratase: CGQ24_15390.
* L-Arogenate => L-Phenylalanine. L-Arogenate <=> L-Phenylalanine + H2O + CO2 (R00691, EC 4.2.1.51, 4.2.1.91). Catalysed by cyclohexadienyl dehydratase: CGQ24_09865; prephenate dehydratase: CGQ24_00130.
* L-Serine + L-Homocysteine => L-Cystathionine. L-Serine + L-Homocysteine <=> L-Cystathionine + H2O (R01290, EC 4.2.1.22). Catalysed by cystathionine beta-synthase: CGQ24_06295.
* D-Ribose 5-phosphate => 5-Phospho-alpha-D-ribose 1-diphosphate. ATP + D-Ribose 5-phosphate <=> AMP + 5-Phospho-alpha-D-ribose 1-diphosphate (R01049, EC 2.7.6.1). Catalysed by ribose-phosphate pyrophosphokinase: CGQ24_03595, CGQ24_15080.
* Pyruvate => Oxaloacetate. ATP + Pyruvate + HCO3- <=> ADP + Orthophosphate + Oxaloacetate (R00344, EC 6.4.1.1). Catalysed by pyruvate carboxylase: CGQ24_07260.
* 3-Methyl-2-oxobutanoic acid => alpha-Isopropylmalate. alpha-Isopropylmalate + CoA <=> Acetyl-CoA + 3-Methyl-2-oxobutanoic acid + H2O (R01213, EC 2.3.3.13). Catalysed by 2-isopropylmalate synthase: leuA (CGQ24_10015).
* alpha-Isopropylmalate => (2R,3S)-3-Isopropylmalate. (2R,3S)-3-Isopropylmalate <=> alpha-Isopropylmalate (R10170, EC 4.2.1.33). Catalysed by 3-isopropylmalate/(R)-2-methylmalate dehydratase large subunit: leuC; 3-isopropylmalate/(R)-2-methylmalate dehydratase small subunit: leuD.
* (2R,3S)-3-Isopropylmalate => 4-Methyl-2-oxopentanoate. (2R,3S)-3-Isopropylmalate + NAD+ <=> 4-Methyl-2-oxopentanoate + CO2 + NADH + H+ (R10052, EC 1.1.1.85). Catalysed by 3-isopropylmalate dehydrogenase: CGQ24_11880.
* L-Aspartate <=> Oxaloacetate. L-Aspartate + 2-Oxoglutarate <=> Oxaloacetate + L-Glutamate (R00355, EC 2.6.1.1). Catalysed by aspartate aminotransferase: CGQ24_06500.
* L-Glutamate => L-Glutamine. ATP + L-Glutamate + Ammonia <=> ADP + Orthophosphate + L-Glutamine (R00253, EC 6.3.1.2). Catalysed by glutamine synthetase: glnA (CGQ24_07895), glnA (CGQ24_07910), CGQ24_16175.
* L-Glutamine => L-Glutamate. 2 L-Glutamate + NADP+ <=> L-Glutamine + 2-Oxoglutarate + NADPH + H+ (R00114, EC 1.4.1.13). Catalysed by glutamate synthase (NADPH) large chain: CGQ24_08675; glutamate synthase (NADPH) small chain: gltD (CGQ24_08680).
* L-Threonine <=> Glycine. L-Threonine <=> Glycine + Acetaldehyde (R00751, EC 4.1.2.48). Catalysed by threonine aldolase: CGQ24_08435.
* Glycine <=> L-Serine. 5,10-Methylenetetrahydrofolate + Glycine + H2O <=> Tetrahydrofolate + L-Serine (R00945, EC 2.1.2.1). Catalysed by glycine hydroxymethyltransferase: CGQ24_04940, CGQ24_15655, CGQ24_16445.
* L-Serine => Pyruvate. L-Serine <=> Pyruvate + Ammonia (R00220, EC 4.3.1.17, 4.3.1.19). Catalysed by L-serine dehydratase: CGQ24_04945; threonine dehydratase: CGQ24_15390.
* 2-Oxoglutarate <=> L-Glutamate. L-Alanine + 2-Oxoglutarate <=> Pyruvate + L-Glutamate (R00258, EC 2.6.1.2). Catalysed by alanine-synthesizing transaminase: CGQ24_13195.
* (S)-1-Pyrroline-5-carboxylate => L-Proline. L-Proline + NAD+ <=> (S)-1-Pyrroline-5-carboxylate + NADH + H+ (R01248, EC 1.5.1.2). Catalysed by pyrroline-5-carboxylate reductase: CGQ24_05660.
* O-Phospho-L-serine => L-Cysteine. O-Phospho-L-serine + Hydrogen sulfide <=> L-Cysteine + Orthophosphate (R07274, EC 2.5.1.47). Catalysed by cysteine synthase: cysK.
* L-Histidinol => L-Histidine. L-Histidinol + 2 NAD+ + H2O <=> L-Histidine + 2 NADH + 2 H+ (R01158, EC 1.1.1.23). Catalysed by histidinol dehydrogenase: hisD.
* L-Leucine <=> 4-Methyl-2-oxopentanoate. L-Leucine + 2-Oxoglutarate <=> 4-Methyl-2-oxopentanoate + L-Glutamate (R01090, EC 2.6.1.42). Catalysed by branched-chain amino acid aminotransferase: CGQ24_11875.

Modules complete in this genome:
* Valine/isoleucine biosynthesis, pyruvate => valine / 2-oxobutanoate => isoleucine (M00019)
* Serine biosynthesis, glycerate-3P => serine (M00020)
* Cysteine biosynthesis, serine => cysteine (M00021)
* Shikimate pathway, phosphoenolpyruvate + erythrose-4P => chorismate (M00022)
* Histidine biosynthesis, PRPP => histidine (M00026)
* Ornithine biosynthesis, glutamate => ornithine (M00028)
* Citrate cycle, first carbon oxidation, oxaloacetate => 2-oxoglutarate (M00010)
* Glycolysis, core module involving three-carbon compounds (M00002)
* PRPP biosynthesis, ribose-5P => PRPP (M00005)
* Pentose phosphate pathway, non-oxidative phase, fructose-6P => ribose-5P (M00007)
* Proline biosynthesis, glutamate => proline (M00015)
* Lysine biosynthesis, succinyl-DAP pathway, aspartate => lysine (M00016)
* Threonine biosynthesis, aspartate => homoserine => threonine (M00018)
* Isoleucine biosynthesis, threonine => 2-oxobutanoate => isoleucine (M00570)
* Leucine biosynthesis, 2-oxoisovalerate => 2-oxoisocaproate (M00432)
* Arginine biosynthesis, ornithine => arginine (M00844)
